AGORA2 Amazonia massiliensis MS4: Transport, extracellular (part 1 of 2)
Organism: Amazonia massiliensis MS4
128 reactions and 252 genes.

reaction | equation | compartment | EC | gene rule | PMID
12DGR180ti: 1,2 diacylglycerol transport (extracellular to cytoplasm, n-C18:0) | 1,2-Diacyl-sn-glycerol (dioctadecanoyl, n-C18:0) [extracellular space] -> 1,2-Diacyl-sn-glycerol (dioctadecanoyl, n-C18:0) [cytosol] | several | - | - | -
33HPHACt2r: 3-Hydroxyphenylacetate transport in via proton symport reversible | 3-Hydroxyphenylacetate [extracellular space] + H+ [extracellular space] <-> 3-Hydroxyphenylacetate [cytosol] + H+ [cytosol] | several | - | - | -
34DHPHAt2r: (3,4-dihydroxyphenyl)acetate transport in via proton symport reversible | (3,4-dihydroxyphenyl)acetate [extracellular space] + H+ [extracellular space] <-> (3,4-dihydroxyphenyl)acetate [cytosol] + H+ [cytosol] | several | - | - | -
4HBZt2: 4-Hydroxybenzoate transport via proton symport | 4-hydroxybenzoate [extracellular space] + H+ [extracellular space] <-> 4-hydroxybenzoate [cytosol] + H+ [cytosol] | several | - | - | -
ACGApts: N-Acetyl-D-glucosamine transport via PEP:Pyr PTS | N-acetyl-D-glucosamine [extracellular space] + Phosphoenolpyruvate [cytosol] -> N-acetyl-D-glucosamine 6-phosphate(2-) [cytosol] + Pyruvate [cytosol] | several | 2.7.1.69 | Amazonia_massiliensis_MS4.RAST.CDS.1117 and Amazonia_massiliensis_MS4.RAST.CDS.1117 and (Amazonia_massiliensis_MS4.RAST.CDS.2973 or Amazonia_massiliensis_MS4.RAST.CDS.1097 or Amazonia_massiliensis_MS4.RAST.CDS.739 or Amazonia_massiliensis_MS4.RAST.CDS.1289 or Amazonia_massiliensis_MS4.RAST.CDS.693 or Amazonia_massiliensis_MS4.RAST.CDS.574 or Amazonia_massiliensis_MS4.RAST.CDS.981 or Amazonia_massiliensis_MS4.RAST.CDS.3035 or Amazonia_massiliensis_MS4.RAST.CDS.19) and (Amazonia_massiliensis_MS4.RAST.CDS.20 or Amazonia_massiliensis_MS4.RAST.CDS.2967) | -
ACtr: acetate transporter | Acetate [extracellular space] <-> Acetate [cytosol] | several | - | - | -
ALAASPabc: L-alanyl-L-aspartate transport via ABC system | L-alanyl-L-aspartate [extracellular space] + ATP [cytosol] + H2O [cytosol] -> ADP [cytosol] + L-alanyl-L-aspartate [cytosol] + H+ [cytosol] + phosphate [cytosol] | several | - | (Amazonia_massiliensis_MS4.RAST.CDS.2789 or Amazonia_massiliensis_MS4.RAST.CDS.3009 or Amazonia_massiliensis_MS4.RAST.CDS.138 or Amazonia_massiliensis_MS4.RAST.CDS.1104 or Amazonia_massiliensis_MS4.RAST.CDS.856 or Amazonia_massiliensis_MS4.RAST.CDS.346) or (Amazonia_massiliensis_MS4.RAST.CDS.1102 or Amazonia_massiliensis_MS4.RAST.CDS.3011 or Amazonia_massiliensis_MS4.RAST.CDS.344 or Amazonia_massiliensis_MS4.RAST.CDS.136 or Amazonia_massiliensis_MS4.RAST.CDS.854) or (Amazonia_massiliensis_MS4.RAST.CDS.345 or Amazonia_massiliensis_MS4.RAST.CDS.2790 or Amazonia_massiliensis_MS4.RAST.CDS.855 or Amazonia_massiliensis_MS4.RAST.CDS.1103 or Amazonia_massiliensis_MS4.RAST.CDS.3010 or Amazonia_massiliensis_MS4.RAST.CDS.137) or (Amazonia_massiliensis_MS4.RAST.CDS.2793 or Amazonia_massiliensis_MS4.RAST.CDS.507) or (Amazonia_massiliensis_MS4.RAST.CDS.3013 or Amazonia_massiliensis_MS4.RAST.CDS.852 or Amazonia_massiliensis_MS4.RAST.CDS.2799 or Amazonia_massiliensis_MS4.RAST.CDS.134 or Amazonia_massiliensis_MS4.RAST.CDS.1072 or Amazonia_massiliensis_MS4.RAST.CDS.1105 or Amazonia_massiliensis_MS4.RAST.CDS.342) | -
ALAGLNabc: L-alanyl-L-glutamine transport via ABC system | L-alanyl-L-glutamine [extracellular space] + ATP [cytosol] + H2O [cytosol] -> ADP [cytosol] + L-alanyl-L-glutamine [cytosol] + H+ [cytosol] + phosphate [cytosol] | several | - | (Amazonia_massiliensis_MS4.RAST.CDS.346 or Amazonia_massiliensis_MS4.RAST.CDS.856 or Amazonia_massiliensis_MS4.RAST.CDS.3009 or Amazonia_massiliensis_MS4.RAST.CDS.2789 or Amazonia_massiliensis_MS4.RAST.CDS.1104 or Amazonia_massiliensis_MS4.RAST.CDS.138) or (Amazonia_massiliensis_MS4.RAST.CDS.1102 or Amazonia_massiliensis_MS4.RAST.CDS.344 or Amazonia_massiliensis_MS4.RAST.CDS.3011 or Amazonia_massiliensis_MS4.RAST.CDS.854 or Amazonia_massiliensis_MS4.RAST.CDS.136) or (Amazonia_massiliensis_MS4.RAST.CDS.3010 or Amazonia_massiliensis_MS4.RAST.CDS.137 or Amazonia_massiliensis_MS4.RAST.CDS.855 or Amazonia_massiliensis_MS4.RAST.CDS.1103 or Amazonia_massiliensis_MS4.RAST.CDS.2790 or Amazonia_massiliensis_MS4.RAST.CDS.345) or (Amazonia_massiliensis_MS4.RAST.CDS.2793 or Amazonia_massiliensis_MS4.RAST.CDS.507) or (Amazonia_massiliensis_MS4.RAST.CDS.1105 or Amazonia_massiliensis_MS4.RAST.CDS.342 or Amazonia_massiliensis_MS4.RAST.CDS.1072 or Amazonia_massiliensis_MS4.RAST.CDS.2799 or Amazonia_massiliensis_MS4.RAST.CDS.134 or Amazonia_massiliensis_MS4.RAST.CDS.852 or Amazonia_massiliensis_MS4.RAST.CDS.3013) | -
ALAGLUabc: L-alanyl-L-glutamate transport via ABC system | L-alanyl-L-glutamate [extracellular space] + ATP [cytosol] + H2O [cytosol] -> ADP [cytosol] + L-alanyl-L-glutamate [cytosol] + H+ [cytosol] + phosphate [cytosol] | several | - | (Amazonia_massiliensis_MS4.RAST.CDS.346 or Amazonia_massiliensis_MS4.RAST.CDS.856 or Amazonia_massiliensis_MS4.RAST.CDS.3009 or Amazonia_massiliensis_MS4.RAST.CDS.2789 or Amazonia_massiliensis_MS4.RAST.CDS.1104 or Amazonia_massiliensis_MS4.RAST.CDS.138) or (Amazonia_massiliensis_MS4.RAST.CDS.854 or Amazonia_massiliensis_MS4.RAST.CDS.136 or Amazonia_massiliensis_MS4.RAST.CDS.1102 or Amazonia_massiliensis_MS4.RAST.CDS.344 or Amazonia_massiliensis_MS4.RAST.CDS.3011) or (Amazonia_massiliensis_MS4.RAST.CDS.1103 or Amazonia_massiliensis_MS4.RAST.CDS.855 or Amazonia_massiliensis_MS4.RAST.CDS.2790 or Amazonia_massiliensis_MS4.RAST.CDS.345 or Amazonia_massiliensis_MS4.RAST.CDS.137 or Amazonia_massiliensis_MS4.RAST.CDS.3010) or (Amazonia_massiliensis_MS4.RAST.CDS.507 or Amazonia_massiliensis_MS4.RAST.CDS.2793) or (Amazonia_massiliensis_MS4.RAST.CDS.1105 or Amazonia_massiliensis_MS4.RAST.CDS.342 or Amazonia_massiliensis_MS4.RAST.CDS.1072 or Amazonia_massiliensis_MS4.RAST.CDS.134 or Amazonia_massiliensis_MS4.RAST.CDS.2799 or Amazonia_massiliensis_MS4.RAST.CDS.3013 or Amazonia_massiliensis_MS4.RAST.CDS.852) | -
ALAGLYabc: L-alanylglycine transport via ABC system | L-alanylglycine [extracellular space] + ATP [cytosol] + H2O [cytosol] -> ADP [cytosol] + L-alanylglycine [cytosol] + H+ [cytosol] + phosphate [cytosol] | several | - | (Amazonia_massiliensis_MS4.RAST.CDS.856 or Amazonia_massiliensis_MS4.RAST.CDS.346 or Amazonia_massiliensis_MS4.RAST.CDS.1104 or Amazonia_massiliensis_MS4.RAST.CDS.138 or Amazonia_massiliensis_MS4.RAST.CDS.3009 or Amazonia_massiliensis_MS4.RAST.CDS.2789) or (Amazonia_massiliensis_MS4.RAST.CDS.854 or Amazonia_massiliensis_MS4.RAST.CDS.136 or Amazonia_massiliensis_MS4.RAST.CDS.1102 or Amazonia_massiliensis_MS4.RAST.CDS.344 or Amazonia_massiliensis_MS4.RAST.CDS.3011) or (Amazonia_massiliensis_MS4.RAST.CDS.345 or Amazonia_massiliensis_MS4.RAST.CDS.2790 or Amazonia_massiliensis_MS4.RAST.CDS.855 or Amazonia_massiliensis_MS4.RAST.CDS.1103 or Amazonia_massiliensis_MS4.RAST.CDS.3010 or Amazonia_massiliensis_MS4.RAST.CDS.137) or (Amazonia_massiliensis_MS4.RAST.CDS.2793 or Amazonia_massiliensis_MS4.RAST.CDS.507) or (Amazonia_massiliensis_MS4.RAST.CDS.2799 or Amazonia_massiliensis_MS4.RAST.CDS.134 or Amazonia_massiliensis_MS4.RAST.CDS.852 or Amazonia_massiliensis_MS4.RAST.CDS.3013 or Amazonia_massiliensis_MS4.RAST.CDS.1105 or Amazonia_massiliensis_MS4.RAST.CDS.342 or Amazonia_massiliensis_MS4.RAST.CDS.1072) | -
ALAHISabc: L-alanyl-L-histidine transport via ABC system | L-alanyl-L-histidine [extracellular space] + ATP [cytosol] + H2O [cytosol] -> ADP [cytosol] + L-alanyl-L-histidine [cytosol] + H+ [cytosol] + phosphate [cytosol] | several | - | (Amazonia_massiliensis_MS4.RAST.CDS.138 or Amazonia_massiliensis_MS4.RAST.CDS.1104 or Amazonia_massiliensis_MS4.RAST.CDS.2789 or Amazonia_massiliensis_MS4.RAST.CDS.3009 or Amazonia_massiliensis_MS4.RAST.CDS.346 or Amazonia_massiliensis_MS4.RAST.CDS.856) or (Amazonia_massiliensis_MS4.RAST.CDS.1102 or Amazonia_massiliensis_MS4.RAST.CDS.3011 or Amazonia_massiliensis_MS4.RAST.CDS.344 or Amazonia_massiliensis_MS4.RAST.CDS.854 or Amazonia_massiliensis_MS4.RAST.CDS.136) or (Amazonia_massiliensis_MS4.RAST.CDS.3010 or Amazonia_massiliensis_MS4.RAST.CDS.137 or Amazonia_massiliensis_MS4.RAST.CDS.855 or Amazonia_massiliensis_MS4.RAST.CDS.1103 or Amazonia_massiliensis_MS4.RAST.CDS.345 or Amazonia_massiliensis_MS4.RAST.CDS.2790) or (Amazonia_massiliensis_MS4.RAST.CDS.2793 or Amazonia_massiliensis_MS4.RAST.CDS.507) or (Amazonia_massiliensis_MS4.RAST.CDS.1072 or Amazonia_massiliensis_MS4.RAST.CDS.1105 or Amazonia_massiliensis_MS4.RAST.CDS.342 or Amazonia_massiliensis_MS4.RAST.CDS.3013 or Amazonia_massiliensis_MS4.RAST.CDS.852 or Amazonia_massiliensis_MS4.RAST.CDS.2799 or Amazonia_massiliensis_MS4.RAST.CDS.134) | -
ALALEUabc: L-alanyl-L-leucine transport via ABC system | L-alanyl-L-leucine [extracellular space] + ATP [cytosol] + H2O [cytosol] -> ADP [cytosol] + L-alanyl-L-leucine [cytosol] + H+ [cytosol] + phosphate [cytosol] | several | - | (Amazonia_massiliensis_MS4.RAST.CDS.1104 or Amazonia_massiliensis_MS4.RAST.CDS.138 or Amazonia_massiliensis_MS4.RAST.CDS.2789 or Amazonia_massiliensis_MS4.RAST.CDS.3009 or Amazonia_massiliensis_MS4.RAST.CDS.346 or Amazonia_massiliensis_MS4.RAST.CDS.856) or (Amazonia_massiliensis_MS4.RAST.CDS.1102 or Amazonia_massiliensis_MS4.RAST.CDS.3011 or Amazonia_massiliensis_MS4.RAST.CDS.344 or Amazonia_massiliensis_MS4.RAST.CDS.854 or Amazonia_massiliensis_MS4.RAST.CDS.136) or (Amazonia_massiliensis_MS4.RAST.CDS.137 or Amazonia_massiliensis_MS4.RAST.CDS.3010 or Amazonia_massiliensis_MS4.RAST.CDS.1103 or Amazonia_massiliensis_MS4.RAST.CDS.855 or Amazonia_massiliensis_MS4.RAST.CDS.2790 or Amazonia_massiliensis_MS4.RAST.CDS.345) or (Amazonia_massiliensis_MS4.RAST.CDS.507 or Amazonia_massiliensis_MS4.RAST.CDS.2793) or (Amazonia_massiliensis_MS4.RAST.CDS.1105 or Amazonia_massiliensis_MS4.RAST.CDS.342 or Amazonia_massiliensis_MS4.RAST.CDS.1072 or Amazonia_massiliensis_MS4.RAST.CDS.134 or Amazonia_massiliensis_MS4.RAST.CDS.2799 or Amazonia_massiliensis_MS4.RAST.CDS.3013 or Amazonia_massiliensis_MS4.RAST.CDS.852) | -
ALATHRabc: L-alanyl-L-threonine transport via ABC system | L-alanyl-L-threonine [extracellular space] + ATP [cytosol] + H2O [cytosol] -> ADP [cytosol] + L-alanyl-L-threonine [cytosol] + H+ [cytosol] + phosphate [cytosol] | several | - | (Amazonia_massiliensis_MS4.RAST.CDS.856 or Amazonia_massiliensis_MS4.RAST.CDS.346 or Amazonia_massiliensis_MS4.RAST.CDS.138 or Amazonia_massiliensis_MS4.RAST.CDS.1104 or Amazonia_massiliensis_MS4.RAST.CDS.2789 or Amazonia_massiliensis_MS4.RAST.CDS.3009) or (Amazonia_massiliensis_MS4.RAST.CDS.854 or Amazonia_massiliensis_MS4.RAST.CDS.136 or Amazonia_massiliensis_MS4.RAST.CDS.1102 or Amazonia_massiliensis_MS4.RAST.CDS.3011 or Amazonia_massiliensis_MS4.RAST.CDS.344) or (Amazonia_massiliensis_MS4.RAST.CDS.3010 or Amazonia_massiliensis_MS4.RAST.CDS.137 or Amazonia_massiliensis_MS4.RAST.CDS.345 or Amazonia_massiliensis_MS4.RAST.CDS.2790 or Amazonia_massiliensis_MS4.RAST.CDS.855 or Amazonia_massiliensis_MS4.RAST.CDS.1103) or (Amazonia_massiliensis_MS4.RAST.CDS.507 or Amazonia_massiliensis_MS4.RAST.CDS.2793) or (Amazonia_massiliensis_MS4.RAST.CDS.852 or Amazonia_massiliensis_MS4.RAST.CDS.3013 or Amazonia_massiliensis_MS4.RAST.CDS.134 or Amazonia_massiliensis_MS4.RAST.CDS.2799 or Amazonia_massiliensis_MS4.RAST.CDS.1072 or Amazonia_massiliensis_MS4.RAST.CDS.342 or Amazonia_massiliensis_MS4.RAST.CDS.1105) | -
ARBTpts: arbutin transport via PEP:Pyr PTS | Arbutin [extracellular space] + Phosphoenolpyruvate [cytosol] -> Arbutin 6-phosphate [cytosol] + Pyruvate [cytosol] | several | - | (Amazonia_massiliensis_MS4.RAST.CDS.293 or Amazonia_massiliensis_MS4.RAST.CDS.3640 or Amazonia_massiliensis_MS4.RAST.CDS.1116) and (Amazonia_massiliensis_MS4.RAST.CDS.20 or Amazonia_massiliensis_MS4.RAST.CDS.2967) and (Amazonia_massiliensis_MS4.RAST.CDS.3035 or Amazonia_massiliensis_MS4.RAST.CDS.19 or Amazonia_massiliensis_MS4.RAST.CDS.574 or Amazonia_massiliensis_MS4.RAST.CDS.981 or Amazonia_massiliensis_MS4.RAST.CDS.1097 or Amazonia_massiliensis_MS4.RAST.CDS.2973 or Amazonia_massiliensis_MS4.RAST.CDS.739 or Amazonia_massiliensis_MS4.RAST.CDS.1289 or Amazonia_massiliensis_MS4.RAST.CDS.693) and (Amazonia_massiliensis_MS4.RAST.CDS.293 or Amazonia_massiliensis_MS4.RAST.CDS.1116 or Amazonia_massiliensis_MS4.RAST.CDS.3640) and (Amazonia_massiliensis_MS4.RAST.CDS.3640 or Amazonia_massiliensis_MS4.RAST.CDS.1116 or Amazonia_massiliensis_MS4.RAST.CDS.293) | -
ARBabc: L-arabinose transport via ABC system | L-arabinose [extracellular space] + ATP [cytosol] + H2O [cytosol] -> ADP [cytosol] + L-arabinose [cytosol] + H+ [cytosol] + phosphate [cytosol] | several | 3.6.3.17 | Amazonia_massiliensis_MS4.RAST.CDS.3651 or (Amazonia_massiliensis_MS4.RAST.CDS.821 or Amazonia_massiliensis_MS4.RAST.CDS.550 or Amazonia_massiliensis_MS4.RAST.CDS.436) or (Amazonia_massiliensis_MS4.RAST.CDS.435 or Amazonia_massiliensis_MS4.RAST.CDS.551 or Amazonia_massiliensis_MS4.RAST.CDS.822 or Amazonia_massiliensis_MS4.RAST.CDS.3356) or (Amazonia_massiliensis_MS4.RAST.CDS.434 or Amazonia_massiliensis_MS4.RAST.CDS.552 or Amazonia_massiliensis_MS4.RAST.CDS.823) | -
ARSENBabc: arsenobetaine transport in via ABC system | Arsenobetaine [extracellular space] + ATP [cytosol] + H2O [cytosol] -> ADP [cytosol] + Arsenobetaine [cytosol] + H+ [cytosol] + phosphate [cytosol] | several | - | Amazonia_massiliensis_MS4.RAST.CDS.405 and Amazonia_massiliensis_MS4.RAST.CDS.405 and unknown gene | -
ASPt2r: L-aspartate reversible transport via proton symport | L-aspartate [extracellular space] + H+ [extracellular space] <-> L-aspartate [cytosol] + H+ [cytosol] | several | - | - | -
BHBtp: Transport of (R)-3-hydroxybutanoate [extraorganism-cytosol](passive) | (R)-3-hydroxybutyrate [extracellular space] <-> (R)-3-hydroxybutyrate [cytosol] | several | - | Amazonia_massiliensis_MS4.RAST.CDS.3334 | -
BTNabc: Biotin transport via ABC system | ATP [cytosol] + Biotin [extracellular space] + H2O [cytosol] -> ADP [cytosol] + Biotin [cytosol] + H+ [cytosol] + phosphate [cytosol] | several | - | Amazonia_massiliensis_MS4.RAST.CDS.3818 | -
BUTSO3abc: butanesulfonate transport via ABC system | ATP [cytosol] + butanesulfonate [extracellular space] + H2O [cytosol] -> ADP [cytosol] + butanesulfonate [cytosol] + H+ [cytosol] + phosphate [cytosol] | several | - | (Amazonia_massiliensis_MS4.RAST.CDS.1865 or Amazonia_massiliensis_MS4.RAST.CDS.1044 or Amazonia_massiliensis_MS4.RAST.CDS.3092 or Amazonia_massiliensis_MS4.RAST.CDS.1020) and unknown gene and (Amazonia_massiliensis_MS4.RAST.CDS.3093 or Amazonia_massiliensis_MS4.RAST.CDS.1019 or Amazonia_massiliensis_MS4.RAST.CDS.1043) | -
CAt4i: Calcium transport via proton antiport, irreversible | calcium(2+) [extracellular space] + H+ [cytosol] -> calcium(2+) [cytosol] + H+ [extracellular space] | several | - | - | -
CD2abc1: cadmium transport out via ABC system | ATP [cytosol] + Cadmium [cytosol] + H2O [cytosol] -> ADP [cytosol] + Cadmium [extracellular space] + H+ [cytosol] + phosphate [cytosol] | several | 3.6.3.3, 3.6.3.46 | Amazonia_massiliensis_MS4.RAST.CDS.2638 or Amazonia_massiliensis_MS4.RAST.CDS.3323 or Amazonia_massiliensis_MS4.RAST.CDS.826 or Amazonia_massiliensis_MS4.RAST.CDS.1098 or Amazonia_massiliensis_MS4.RAST.CDS.2475 or Amazonia_massiliensis_MS4.RAST.CDS.1563 | -
CELBpts: cellobiose transport via PEPPyr PTS | cellobiose [extracellular space] + Phosphoenolpyruvate [cytosol] -> 6-Phospho-beta-D-glucosyl-(1,4)-D-glucose [cytosol] + Pyruvate [cytosol] | several | - | ((Amazonia_massiliensis_MS4.RAST.CDS.1171 or Amazonia_massiliensis_MS4.RAST.CDS.580 or Amazonia_massiliensis_MS4.RAST.CDS.3262 or Amazonia_massiliensis_MS4.RAST.CDS.2969) and (Amazonia_massiliensis_MS4.RAST.CDS.1175 or Amazonia_massiliensis_MS4.RAST.CDS.577 or Amazonia_massiliensis_MS4.RAST.CDS.2972)) or (Amazonia_massiliensis_MS4.RAST.CDS.3263 or Amazonia_massiliensis_MS4.RAST.CDS.1174 or Amazonia_massiliensis_MS4.RAST.CDS.579 or Amazonia_massiliensis_MS4.RAST.CDS.2968) | -
CGLYabc: L-cysteinylglycine transport via ABC system | ATP [cytosol] + L-cysteinylglycine [extracellular space] + H2O [cytosol] -> ADP [cytosol] + L-cysteinylglycine [cytosol] + H+ [cytosol] + phosphate [cytosol] | several | - | (Amazonia_massiliensis_MS4.RAST.CDS.346 or Amazonia_massiliensis_MS4.RAST.CDS.856 or Amazonia_massiliensis_MS4.RAST.CDS.2789 or Amazonia_massiliensis_MS4.RAST.CDS.3009 or Amazonia_massiliensis_MS4.RAST.CDS.1104 or Amazonia_massiliensis_MS4.RAST.CDS.138) or (Amazonia_massiliensis_MS4.RAST.CDS.1102 or Amazonia_massiliensis_MS4.RAST.CDS.344 or Amazonia_massiliensis_MS4.RAST.CDS.3011 or Amazonia_massiliensis_MS4.RAST.CDS.854 or Amazonia_massiliensis_MS4.RAST.CDS.136) or (Amazonia_massiliensis_MS4.RAST.CDS.1103 or Amazonia_massiliensis_MS4.RAST.CDS.855 or Amazonia_massiliensis_MS4.RAST.CDS.345 or Amazonia_massiliensis_MS4.RAST.CDS.2790 or Amazonia_massiliensis_MS4.RAST.CDS.137 or Amazonia_massiliensis_MS4.RAST.CDS.3010) or (Amazonia_massiliensis_MS4.RAST.CDS.507 or Amazonia_massiliensis_MS4.RAST.CDS.2793) or (Amazonia_massiliensis_MS4.RAST.CDS.852 or Amazonia_massiliensis_MS4.RAST.CDS.3013 or Amazonia_massiliensis_MS4.RAST.CDS.134 or Amazonia_massiliensis_MS4.RAST.CDS.2799 or Amazonia_massiliensis_MS4.RAST.CDS.1072 or Amazonia_massiliensis_MS4.RAST.CDS.342 or Amazonia_massiliensis_MS4.RAST.CDS.1105) | -
CO2t: CO2 Transporter via Diffusion | CO2 [extracellular space] <-> CO2 [cytosol] | several | - | - | -
COBALTt5: cobalt transport in/out via permease (no H+) | Co2+ [cytosol] <-> Co2+ [extracellular space] | several | - | Amazonia_massiliensis_MS4.RAST.CDS.1237 or Amazonia_massiliensis_MS4.RAST.CDS.2321 | -
CTBTabc: Crotono-betaine ABC transport | ATP [cytosol] + crotonobetaine [extracellular space] + H2O [cytosol] -> ADP [cytosol] + crotonobetaine [cytosol] + H+ [cytosol] + phosphate [cytosol] | several | - | Amazonia_massiliensis_MS4.RAST.CDS.405 and unknown gene and Amazonia_massiliensis_MS4.RAST.CDS.405 | -
DALAt2r: D-Alanine Transport via Proton Symport | D-alanine [extracellular space] + H+ [extracellular space] <-> D-alanine [cytosol] + H+ [cytosol] | several | - | Amazonia_massiliensis_MS4.RAST.CDS.2121 or (Amazonia_massiliensis_MS4.RAST.CDS.2121 and unknown gene) | -
DAPabc: M-diaminopimelic acid ABC transport | meso-2,6-Diaminoheptanedioate [extracellular space] + ATP [cytosol] + H2O [cytosol] -> meso-2,6-Diaminoheptanedioate [cytosol] + ADP [cytosol] + H+ [cytosol] + phosphate [cytosol] | several | - | - | -
DDGLCNt2r: 2-dehydro-3-deoxy-D-gluconate transport via proton symport, reversible | 2-Dehydro-3-deoxy-D-gluconate [extracellular space] + H+ [extracellular space] <-> 2-Dehydro-3-deoxy-D-gluconate [cytosol] + H+ [cytosol] | several | - | Amazonia_massiliensis_MS4.RAST.CDS.337 | -
DRIBabc: Deoxyribose transport via ABC system | ATP [cytosol] + 2-deoxy-D-ribose [extracellular space] + H2O [cytosol] -> ADP [cytosol] + 2-deoxy-D-ribose [cytosol] + H+ [cytosol] + phosphate [cytosol] | several | - | (Amazonia_massiliensis_MS4.RAST.CDS.2684 or Amazonia_massiliensis_MS4.RAST.CDS.355 or Amazonia_massiliensis_MS4.RAST.CDS.45 or Amazonia_massiliensis_MS4.RAST.CDS.32 or Amazonia_massiliensis_MS4.RAST.CDS.2844 or Amazonia_massiliensis_MS4.RAST.CDS.923 or Amazonia_massiliensis_MS4.RAST.CDS.1364 or Amazonia_massiliensis_MS4.RAST.CDS.674 or Amazonia_massiliensis_MS4.RAST.CDS.900 or Amazonia_massiliensis_MS4.RAST.CDS.274 or Amazonia_massiliensis_MS4.RAST.CDS.3210 or Amazonia_massiliensis_MS4.RAST.CDS.2858) and Amazonia_massiliensis_MS4.RAST.CDS.1363 and (Amazonia_massiliensis_MS4.RAST.CDS.353 or Amazonia_massiliensis_MS4.RAST.CDS.3355 or Amazonia_massiliensis_MS4.RAST.CDS.3566 or Amazonia_massiliensis_MS4.RAST.CDS.899 or Amazonia_massiliensis_MS4.RAST.CDS.3209 or Amazonia_massiliensis_MS4.RAST.CDS.2683 or Amazonia_massiliensis_MS4.RAST.CDS.718 or Amazonia_massiliensis_MS4.RAST.CDS.33 or Amazonia_massiliensis_MS4.RAST.CDS.2857 or Amazonia_massiliensis_MS4.RAST.CDS.354 or Amazonia_massiliensis_MS4.RAST.CDS.273 or Amazonia_massiliensis_MS4.RAST.CDS.2843 or Amazonia_massiliensis_MS4.RAST.CDS.675 or Amazonia_massiliensis_MS4.RAST.CDS.1365) and (Amazonia_massiliensis_MS4.RAST.CDS.2841 or Amazonia_massiliensis_MS4.RAST.CDS.1366 or Amazonia_massiliensis_MS4.RAST.CDS.673 or Amazonia_massiliensis_MS4.RAST.CDS.2682) | -
DSERt2r: d_Serine transport via proton symport | H+ [extracellular space] + D-serine [extracellular space] <-> H+ [cytosol] + D-serine [cytosol] | several | - | Amazonia_massiliensis_MS4.RAST.CDS.2121 | -
D_LACt2: D-Lactate Transport via Proton Symport | H+ [extracellular space] + D-lactate [extracellular space] <-> H+ [cytosol] + D-lactate [cytosol] | several | - | - | -
ETHSO3abc: ethanesulfonate transport via ABC system | ATP [cytosol] + ethanesulfonate [extracellular space] + H2O [cytosol] -> ADP [cytosol] + ethanesulfonate [cytosol] + H+ [cytosol] + phosphate [cytosol] | several | - | (Amazonia_massiliensis_MS4.RAST.CDS.1865 or Amazonia_massiliensis_MS4.RAST.CDS.3092 or Amazonia_massiliensis_MS4.RAST.CDS.1020 or Amazonia_massiliensis_MS4.RAST.CDS.1044) and (Amazonia_massiliensis_MS4.RAST.CDS.1043 or Amazonia_massiliensis_MS4.RAST.CDS.3093 or Amazonia_massiliensis_MS4.RAST.CDS.1019) and unknown gene | -
FE2abc: iron (II) transport via ABC system | ATP [cytosol] + Fe2+ [extracellular space] + H2O [cytosol] -> ADP [cytosol] + Fe2+ [cytosol] + H+ [cytosol] + phosphate [cytosol] | several | - | Amazonia_massiliensis_MS4.RAST.CDS.2580 or Amazonia_massiliensis_MS4.RAST.CDS.325 or Amazonia_massiliensis_MS4.RAST.CDS.1472 or Amazonia_massiliensis_MS4.RAST.CDS.2901 or Amazonia_massiliensis_MS4.RAST.CDS.1357 or Amazonia_massiliensis_MS4.RAST.CDS.1368 or Amazonia_massiliensis_MS4.RAST.CDS.2579 | -
FE3abc: iron (III) transport via ABC system | ATP [cytosol] + Fe3+ [extracellular space] + H2O [cytosol] -> ADP [cytosol] + Fe3+ [cytosol] + H+ [cytosol] + phosphate [cytosol] | several | 3.6.3.30 | - | -
FOLt: Folate Transport via Proton Symport | Folate [extracellular space] + H+ [extracellular space] <-> Folate [cytosol] + H+ [cytosol] | several | - | - | -
FORt: formate transport via diffusion | Formate [extracellular space] <-> Formate [cytosol] | several | - | - | -
FRUpts: D-fructose transport via PEP:Pyr PTS | D-Fructose [extracellular space] + Phosphoenolpyruvate [cytosol] -> D-Fructose 1-phosphate [cytosol] + Pyruvate [cytosol] | several | - | unknown genes and (Amazonia_massiliensis_MS4.RAST.CDS.20 or Amazonia_massiliensis_MS4.RAST.CDS.2967) and (Amazonia_massiliensis_MS4.RAST.CDS.981 or Amazonia_massiliensis_MS4.RAST.CDS.574 or Amazonia_massiliensis_MS4.RAST.CDS.19 or Amazonia_massiliensis_MS4.RAST.CDS.3035 or Amazonia_massiliensis_MS4.RAST.CDS.1289 or Amazonia_massiliensis_MS4.RAST.CDS.693 or Amazonia_massiliensis_MS4.RAST.CDS.1097 or Amazonia_massiliensis_MS4.RAST.CDS.2973 or Amazonia_massiliensis_MS4.RAST.CDS.739) | -
GALTpts: Galactitol transport via PEP:Pyr PTS | galactitol [extracellular space] + Phosphoenolpyruvate [cytosol] -> Galactitol 1-phosphate [cytosol] + Pyruvate [cytosol] | several | - | (Amazonia_massiliensis_MS4.RAST.CDS.985 or Amazonia_massiliensis_MS4.RAST.CDS.3040 or Amazonia_massiliensis_MS4.RAST.CDS.838 or Amazonia_massiliensis_MS4.RAST.CDS.812) and Amazonia_massiliensis_MS4.RAST.CDS.837 and (Amazonia_massiliensis_MS4.RAST.CDS.3044 or Amazonia_massiliensis_MS4.RAST.CDS.983) and (Amazonia_massiliensis_MS4.RAST.CDS.20 or Amazonia_massiliensis_MS4.RAST.CDS.2967) and (Amazonia_massiliensis_MS4.RAST.CDS.1289 or Amazonia_massiliensis_MS4.RAST.CDS.693 or Amazonia_massiliensis_MS4.RAST.CDS.1097 or Amazonia_massiliensis_MS4.RAST.CDS.2973 or Amazonia_massiliensis_MS4.RAST.CDS.739 or Amazonia_massiliensis_MS4.RAST.CDS.19 or Amazonia_massiliensis_MS4.RAST.CDS.3035 or Amazonia_massiliensis_MS4.RAST.CDS.981 or Amazonia_massiliensis_MS4.RAST.CDS.574) | -
GALabc: D-galactose transport via ABC system | ATP [cytosol] + D-Galactose [extracellular space] + H2O [cytosol] -> ADP [cytosol] + D-Galactose [cytosol] + H+ [cytosol] + phosphate [cytosol] | several | 3.6.3.17 | Amazonia_massiliensis_MS4.RAST.CDS.129 and (Amazonia_massiliensis_MS4.RAST.CDS.130 or Amazonia_massiliensis_MS4.RAST.CDS.717) and (Amazonia_massiliensis_MS4.RAST.CDS.131 or Amazonia_massiliensis_MS4.RAST.CDS.716 or Amazonia_massiliensis_MS4.RAST.CDS.125) | -
GAMpts: D-glucosamine transport via PEP:Pyr PTS | D-Glucosamine [extracellular space] + Phosphoenolpyruvate [cytosol] -> D-Glucosamine 6-phosphate [cytosol] + Pyruvate [cytosol] | several | - | (Amazonia_massiliensis_MS4.RAST.CDS.2973 or Amazonia_massiliensis_MS4.RAST.CDS.1097 or Amazonia_massiliensis_MS4.RAST.CDS.739 or Amazonia_massiliensis_MS4.RAST.CDS.1289 or Amazonia_massiliensis_MS4.RAST.CDS.693 or Amazonia_massiliensis_MS4.RAST.CDS.3035 or Amazonia_massiliensis_MS4.RAST.CDS.19 or Amazonia_massiliensis_MS4.RAST.CDS.574 or Amazonia_massiliensis_MS4.RAST.CDS.981) and (Amazonia_massiliensis_MS4.RAST.CDS.20 or Amazonia_massiliensis_MS4.RAST.CDS.2967) | -
GBBTNabc: gbbtn[c] ABC transport | ATP [cytosol] + gamma-butyrobetaine [extracellular space] + H2O [cytosol] -> ADP [cytosol] + gamma-butyrobetaine [cytosol] + H+ [cytosol] + phosphate [cytosol] | several | - | Amazonia_massiliensis_MS4.RAST.CDS.405 and unknown gene and Amazonia_massiliensis_MS4.RAST.CDS.405 | -
GLCabc: D-glucose transport via ABC system | ATP [cytosol] + D-glucose [extracellular space] + H2O [cytosol] -> ADP [cytosol] + D-glucose [cytosol] + H+ [cytosol] + phosphate [cytosol] | several | 3.6.3.17 | Amazonia_massiliensis_MS4.RAST.CDS.3651 | -
GLCpts: D-glucose transport via PEP:Pyr PTS | D-glucose [extracellular space] + Phosphoenolpyruvate [cytosol] -> D-Glucose 6-phosphate [cytosol] + Pyruvate [cytosol] | several | - | unknown genes and (Amazonia_massiliensis_MS4.RAST.CDS.20 or Amazonia_massiliensis_MS4.RAST.CDS.2967) and (Amazonia_massiliensis_MS4.RAST.CDS.3035 or Amazonia_massiliensis_MS4.RAST.CDS.19 or Amazonia_massiliensis_MS4.RAST.CDS.574 or Amazonia_massiliensis_MS4.RAST.CDS.981 or Amazonia_massiliensis_MS4.RAST.CDS.2973 or Amazonia_massiliensis_MS4.RAST.CDS.1097 or Amazonia_massiliensis_MS4.RAST.CDS.739 or Amazonia_massiliensis_MS4.RAST.CDS.1289 or Amazonia_massiliensis_MS4.RAST.CDS.693) | -
GLNabc: L-glutamine transport via ABC system | ATP [cytosol] + L-glutamine [extracellular space] + H2O [cytosol] -> ADP [cytosol] + L-glutamine [cytosol] + H+ [cytosol] + phosphate [cytosol] | several | 3.6.3.21 | (Amazonia_massiliensis_MS4.RAST.CDS.2889 or Amazonia_massiliensis_MS4.RAST.CDS.3251) and (Amazonia_massiliensis_MS4.RAST.CDS.1827 or Amazonia_massiliensis_MS4.RAST.CDS.2891) and (Amazonia_massiliensis_MS4.RAST.CDS.2714 or Amazonia_massiliensis_MS4.RAST.CDS.3250) | -
GLYASNabc: Glycyl-L-asparagine transport via ABC system | ATP [cytosol] + Glycyl-L-asparagine [extracellular space] + H2O [cytosol] -> ADP [cytosol] + Glycyl-L-asparagine [cytosol] + H+ [cytosol] + phosphate [cytosol] | several | - | (Amazonia_massiliensis_MS4.RAST.CDS.2789 or Amazonia_massiliensis_MS4.RAST.CDS.3009 or Amazonia_massiliensis_MS4.RAST.CDS.138 or Amazonia_massiliensis_MS4.RAST.CDS.1104 or Amazonia_massiliensis_MS4.RAST.CDS.346 or Amazonia_massiliensis_MS4.RAST.CDS.856) or (Amazonia_massiliensis_MS4.RAST.CDS.136 or Amazonia_massiliensis_MS4.RAST.CDS.854 or Amazonia_massiliensis_MS4.RAST.CDS.3011 or Amazonia_massiliensis_MS4.RAST.CDS.344 or Amazonia_massiliensis_MS4.RAST.CDS.1102) or (Amazonia_massiliensis_MS4.RAST.CDS.855 or Amazonia_massiliensis_MS4.RAST.CDS.1103 or Amazonia_massiliensis_MS4.RAST.CDS.345 or Amazonia_massiliensis_MS4.RAST.CDS.2790 or Amazonia_massiliensis_MS4.RAST.CDS.3010 or Amazonia_massiliensis_MS4.RAST.CDS.137) or (Amazonia_massiliensis_MS4.RAST.CDS.2793 or Amazonia_massiliensis_MS4.RAST.CDS.507) or (Amazonia_massiliensis_MS4.RAST.CDS.134 or Amazonia_massiliensis_MS4.RAST.CDS.2799 or Amazonia_massiliensis_MS4.RAST.CDS.852 or Amazonia_massiliensis_MS4.RAST.CDS.3013 or Amazonia_massiliensis_MS4.RAST.CDS.342 or Amazonia_massiliensis_MS4.RAST.CDS.1105 or Amazonia_massiliensis_MS4.RAST.CDS.1072) | -
GLYASPabc: Glycyl-L-aspartate transport via ABC system | ATP [cytosol] + Glycyl-L-aspartate [extracellular space] + H2O [cytosol] -> ADP [cytosol] + Glycyl-L-aspartate [cytosol] + H+ [cytosol] + phosphate [cytosol] | several | - | (Amazonia_massiliensis_MS4.RAST.CDS.138 or Amazonia_massiliensis_MS4.RAST.CDS.1104 or Amazonia_massiliensis_MS4.RAST.CDS.3009 or Amazonia_massiliensis_MS4.RAST.CDS.2789 or Amazonia_massiliensis_MS4.RAST.CDS.856 or Amazonia_massiliensis_MS4.RAST.CDS.346) or (Amazonia_massiliensis_MS4.RAST.CDS.344 or Amazonia_massiliensis_MS4.RAST.CDS.3011 or Amazonia_massiliensis_MS4.RAST.CDS.1102 or Amazonia_massiliensis_MS4.RAST.CDS.854 or Amazonia_massiliensis_MS4.RAST.CDS.136) or (Amazonia_massiliensis_MS4.RAST.CDS.2790 or Amazonia_massiliensis_MS4.RAST.CDS.345 or Amazonia_massiliensis_MS4.RAST.CDS.855 or Amazonia_massiliensis_MS4.RAST.CDS.1103 or Amazonia_massiliensis_MS4.RAST.CDS.3010 or Amazonia_massiliensis_MS4.RAST.CDS.137) or (Amazonia_massiliensis_MS4.RAST.CDS.507 or Amazonia_massiliensis_MS4.RAST.CDS.2793) or (Amazonia_massiliensis_MS4.RAST.CDS.2799 or Amazonia_massiliensis_MS4.RAST.CDS.134 or Amazonia_massiliensis_MS4.RAST.CDS.3013 or Amazonia_massiliensis_MS4.RAST.CDS.852 or Amazonia_massiliensis_MS4.RAST.CDS.342 or Amazonia_massiliensis_MS4.RAST.CDS.1105 or Amazonia_massiliensis_MS4.RAST.CDS.1072) | -
GLYBabc: Glycine betaine transport via ABC system | ATP [cytosol] + glycine betaine [extracellular space] + H2O [cytosol] -> ADP [cytosol] + glycine betaine [cytosol] + H+ [cytosol] + phosphate [cytosol] | several | - | (Amazonia_massiliensis_MS4.RAST.CDS.405 and Amazonia_massiliensis_MS4.RAST.CDS.405 and unknown gene) or Amazonia_massiliensis_MS4.RAST.CDS.406 or (Amazonia_massiliensis_MS4.RAST.CDS.403 or Amazonia_massiliensis_MS4.RAST.CDS.1649) | -
GLYC3Pabc: sn-Glycerol 3-phosphate transport via ABC system | ATP [cytosol] + Glycerol 3-phosphate [extracellular space] + H2O [cytosol] -> ADP [cytosol] + Glycerol 3-phosphate [cytosol] + H+ [cytosol] + phosphate [cytosol] | several | 3.6.3.20 | Amazonia_massiliensis_MS4.RAST.CDS.1648 or Amazonia_massiliensis_MS4.RAST.CDS.3081 or Amazonia_massiliensis_MS4.RAST.CDS.3083 or Amazonia_massiliensis_MS4.RAST.CDS.3082 | -
GLYCYSabc: Gly-Cys ABC transporter | ATP [cytosol] + Gly-Cys [extracellular space] + H2O [cytosol] -> ADP [cytosol] + Gly-Cys [cytosol] + H+ [cytosol] + phosphate [cytosol] | several | - | (Amazonia_massiliensis_MS4.RAST.CDS.856 or Amazonia_massiliensis_MS4.RAST.CDS.346 or Amazonia_massiliensis_MS4.RAST.CDS.3009 or Amazonia_massiliensis_MS4.RAST.CDS.2789 or Amazonia_massiliensis_MS4.RAST.CDS.138 or Amazonia_massiliensis_MS4.RAST.CDS.1104) or (Amazonia_massiliensis_MS4.RAST.CDS.854 or Amazonia_massiliensis_MS4.RAST.CDS.136 or Amazonia_massiliensis_MS4.RAST.CDS.1102 or Amazonia_massiliensis_MS4.RAST.CDS.344 or Amazonia_massiliensis_MS4.RAST.CDS.3011) or (Amazonia_massiliensis_MS4.RAST.CDS.3010 or Amazonia_massiliensis_MS4.RAST.CDS.137 or Amazonia_massiliensis_MS4.RAST.CDS.345 or Amazonia_massiliensis_MS4.RAST.CDS.2790 or Amazonia_massiliensis_MS4.RAST.CDS.855 or Amazonia_massiliensis_MS4.RAST.CDS.1103) or (Amazonia_massiliensis_MS4.RAST.CDS.507 or Amazonia_massiliensis_MS4.RAST.CDS.2793) or (Amazonia_massiliensis_MS4.RAST.CDS.134 or Amazonia_massiliensis_MS4.RAST.CDS.2799 or Amazonia_massiliensis_MS4.RAST.CDS.3013 or Amazonia_massiliensis_MS4.RAST.CDS.852 or Amazonia_massiliensis_MS4.RAST.CDS.342 or Amazonia_massiliensis_MS4.RAST.CDS.1105 or Amazonia_massiliensis_MS4.RAST.CDS.1072) | -
GLYCt: Glycerol Transport via Channel | Glycerol [cytosol] <-> Glycerol [extracellular space] | several | - | Amazonia_massiliensis_MS4.RAST.CDS.3523 | -
GLYGLNabc: Glycyl-L-glutamine transport via ABC system | ATP [cytosol] + Glycyl-L-glutamine [extracellular space] + H2O [cytosol] -> ADP [cytosol] + Glycyl-L-glutamine [cytosol] + H+ [cytosol] + phosphate [cytosol] | several | - | (Amazonia_massiliensis_MS4.RAST.CDS.2789 or Amazonia_massiliensis_MS4.RAST.CDS.3009 or Amazonia_massiliensis_MS4.RAST.CDS.138 or Amazonia_massiliensis_MS4.RAST.CDS.1104 or Amazonia_massiliensis_MS4.RAST.CDS.346 or Amazonia_massiliensis_MS4.RAST.CDS.856) or (Amazonia_massiliensis_MS4.RAST.CDS.854 or Amazonia_massiliensis_MS4.RAST.CDS.136 or Amazonia_massiliensis_MS4.RAST.CDS.344 or Amazonia_massiliensis_MS4.RAST.CDS.3011 or Amazonia_massiliensis_MS4.RAST.CDS.1102) or (Amazonia_massiliensis_MS4.RAST.CDS.137 or Amazonia_massiliensis_MS4.RAST.CDS.3010 or Amazonia_massiliensis_MS4.RAST.CDS.2790 or Amazonia_massiliensis_MS4.RAST.CDS.345 or Amazonia_massiliensis_MS4.RAST.CDS.1103 or Amazonia_massiliensis_MS4.RAST.CDS.855) or (Amazonia_massiliensis_MS4.RAST.CDS.2793 or Amazonia_massiliensis_MS4.RAST.CDS.507) or (Amazonia_massiliensis_MS4.RAST.CDS.1072 or Amazonia_massiliensis_MS4.RAST.CDS.342 or Amazonia_massiliensis_MS4.RAST.CDS.1105 or Amazonia_massiliensis_MS4.RAST.CDS.3013 or Amazonia_massiliensis_MS4.RAST.CDS.852 or Amazonia_massiliensis_MS4.RAST.CDS.134 or Amazonia_massiliensis_MS4.RAST.CDS.2799) | -
GLYGLUabc: Glycyl-L-glutamate transport via ABC system | ATP [cytosol] + Glycyl-L-glutamate [extracellular space] + H2O [cytosol] -> ADP [cytosol] + Glycyl-L-glutamate [cytosol] + H+ [cytosol] + phosphate [cytosol] | several | - | (Amazonia_massiliensis_MS4.RAST.CDS.2789 or Amazonia_massiliensis_MS4.RAST.CDS.3009 or Amazonia_massiliensis_MS4.RAST.CDS.138 or Amazonia_massiliensis_MS4.RAST.CDS.1104 or Amazonia_massiliensis_MS4.RAST.CDS.856 or Amazonia_massiliensis_MS4.RAST.CDS.346) or (Amazonia_massiliensis_MS4.RAST.CDS.854 or Amazonia_massiliensis_MS4.RAST.CDS.136 or Amazonia_massiliensis_MS4.RAST.CDS.344 or Amazonia_massiliensis_MS4.RAST.CDS.3011 or Amazonia_massiliensis_MS4.RAST.CDS.1102) or (Amazonia_massiliensis_MS4.RAST.CDS.1103 or Amazonia_massiliensis_MS4.RAST.CDS.855 or Amazonia_massiliensis_MS4.RAST.CDS.345 or Amazonia_massiliensis_MS4.RAST.CDS.2790 or Amazonia_massiliensis_MS4.RAST.CDS.137 or Amazonia_massiliensis_MS4.RAST.CDS.3010) or (Amazonia_massiliensis_MS4.RAST.CDS.507 or Amazonia_massiliensis_MS4.RAST.CDS.2793) or (Amazonia_massiliensis_MS4.RAST.CDS.1105 or Amazonia_massiliensis_MS4.RAST.CDS.342 or Amazonia_massiliensis_MS4.RAST.CDS.1072 or Amazonia_massiliensis_MS4.RAST.CDS.2799 or Amazonia_massiliensis_MS4.RAST.CDS.134 or Amazonia_massiliensis_MS4.RAST.CDS.3013 or Amazonia_massiliensis_MS4.RAST.CDS.852) | -
GLYLEUPEPT1tc: Transport of Glycylleucine by the Apical Pept1 Amino Acid Transporters | Glycylleucine [extracellular space] + H+ [extracellular space] -> Glycylleucine [cytosol] + H+ [cytosol] | several | - | (Amazonia_massiliensis_MS4.RAST.CDS.138 or Amazonia_massiliensis_MS4.RAST.CDS.1104 or Amazonia_massiliensis_MS4.RAST.CDS.2789 or Amazonia_massiliensis_MS4.RAST.CDS.3009 or Amazonia_massiliensis_MS4.RAST.CDS.346 or Amazonia_massiliensis_MS4.RAST.CDS.856) or (Amazonia_massiliensis_MS4.RAST.CDS.344 or Amazonia_massiliensis_MS4.RAST.CDS.3011 or Amazonia_massiliensis_MS4.RAST.CDS.1102 or Amazonia_massiliensis_MS4.RAST.CDS.854 or Amazonia_massiliensis_MS4.RAST.CDS.136) or (Amazonia_massiliensis_MS4.RAST.CDS.3010 or Amazonia_massiliensis_MS4.RAST.CDS.137 or Amazonia_massiliensis_MS4.RAST.CDS.855 or Amazonia_massiliensis_MS4.RAST.CDS.1103 or Amazonia_massiliensis_MS4.RAST.CDS.2790 or Amazonia_massiliensis_MS4.RAST.CDS.345) or (Amazonia_massiliensis_MS4.RAST.CDS.2793 or Amazonia_massiliensis_MS4.RAST.CDS.507) or (Amazonia_massiliensis_MS4.RAST.CDS.1072 or Amazonia_massiliensis_MS4.RAST.CDS.342 or Amazonia_massiliensis_MS4.RAST.CDS.1105 or Amazonia_massiliensis_MS4.RAST.CDS.3013 or Amazonia_massiliensis_MS4.RAST.CDS.852 or Amazonia_massiliensis_MS4.RAST.CDS.134 or Amazonia_massiliensis_MS4.RAST.CDS.2799) | -
GLYMETabc: Glycyl-L-methionine transport via ABC system | ATP [cytosol] + Glycyl-L-methionine [extracellular space] + H2O [cytosol] -> ADP [cytosol] + Glycyl-L-methionine [cytosol] + H+ [cytosol] + phosphate [cytosol] | several | - | (Amazonia_massiliensis_MS4.RAST.CDS.3009 or Amazonia_massiliensis_MS4.RAST.CDS.2789 or Amazonia_massiliensis_MS4.RAST.CDS.1104 or Amazonia_massiliensis_MS4.RAST.CDS.138 or Amazonia_massiliensis_MS4.RAST.CDS.856 or Amazonia_massiliensis_MS4.RAST.CDS.346) or (Amazonia_massiliensis_MS4.RAST.CDS.1102 or Amazonia_massiliensis_MS4.RAST.CDS.3011 or Amazonia_massiliensis_MS4.RAST.CDS.344 or Amazonia_massiliensis_MS4.RAST.CDS.136 or Amazonia_massiliensis_MS4.RAST.CDS.854) or (Amazonia_massiliensis_MS4.RAST.CDS.3010 or Amazonia_massiliensis_MS4.RAST.CDS.137 or Amazonia_massiliensis_MS4.RAST.CDS.855 or Amazonia_massiliensis_MS4.RAST.CDS.1103 or Amazonia_massiliensis_MS4.RAST.CDS.2790 or Amazonia_massiliensis_MS4.RAST.CDS.345) or (Amazonia_massiliensis_MS4.RAST.CDS.2793 or Amazonia_massiliensis_MS4.RAST.CDS.507) or (Amazonia_massiliensis_MS4.RAST.CDS.2799 or Amazonia_massiliensis_MS4.RAST.CDS.134 or Amazonia_massiliensis_MS4.RAST.CDS.3013 or Amazonia_massiliensis_MS4.RAST.CDS.852 or Amazonia_massiliensis_MS4.RAST.CDS.1105 or Amazonia_massiliensis_MS4.RAST.CDS.342 or Amazonia_massiliensis_MS4.RAST.CDS.1072) | -